AGORA2 Salmonella enterica subsp enterica serovar Enteritidis str CDC 2010K 1543: Urea cycle
Organism: Salmonella enterica subsp enterica serovar Enteritidis str CDC 2010K 1543
7 reactions and 10 genes.

1. N-acetylglutamate synthase, EC 2.3.1.1
   Acetyl-CoA + L-glutamate -> N-acetyl-L-glutamate(2-) + CoA + H+  (cytosol)
   Genes: 882877.3.4316_1.peg

2. Acetylornithine deacetylase, reversible, EC 3.5.1.14, 3.5.1.16
   N(2)-acetyl-L-ornithine + H2O <-> Acetate + Ornithine  (cytosol)
   Genes: 882877.3.2107_10.peg or 882877.3.334_14.peg or 882877.3.704_8.peg

3. ornithine carbamoyltransferase, EC 2.1.3.3
   Carbamoyl phosphate + Ornithine <-> L-citrulline + H+ + phosphate  (cytosol)
   Genes: 882877.3.3905_21.peg or 882877.3.3912_21.peg

4. Ornithine Decarboxylase, EC 4.1.1.17
   H+ + Ornithine -> CO2 + Putrescine  (cytosol)
   Genes: SEEE1543_RS39040 or SEEE1543_RS44690

5. Spermidine Synthase, EC 2.5.1.16
   S-Adenosylmethioninamine + Putrescine -> 5-Methylthioadenosine + H+ + Spermidine  (cytosol)
   Genes: SEEE1543_RS39810

6. N-acetyl-g-glutamyl-phosphate reductase, EC 1.2.1.38
   2-acetamido-5-oxopentanoate + NADP+ + phosphate <-> N-acetyl-L-gamma-glutamyl phosphate(3-) + H+ + NADPH  (cytosol)
   Genes: 882877.3.144.peg

7. L-Glutamate 5-Semialdehyde Dehydratase (Spontaneous)
   L-Glutamate 5-semialdehyde -> 1-Pyrroline-5-carboxylate + H2O + H+  (cytosol)